Steroid biosynthesis in Cyanobacterium aponinum (strain PCC 10605)
Subsystem of Path2Models BMID000000142832, a genome-scale metabolic model of Cyanobacterium aponinum (strain PCC 10605). It holds 2 reactions and 1 gene.
The model assigns no subsystems; reactions are grouped by the KEGG pathway of their KEGG reaction, so a group may be only a fragment of its pathway. Arrows are two-way because the pipeline did not curate directions.

1. farnesyl-diphosphate:farnesyl-diphosphate farnesyltransferase (MNXR59177_i), EC 2.5.1.-, 2.5.1.103, 2.5.1.21, 2.5.1.96
   2 Farnesyl diphosphate <=> diphosphate(3-) + presqualene diphosphate  (intracellular)
   Genes: Cyan10605_1983

2. presqualene-diphosphate diphosphate-lyase (reducing, squalene-forming) (MNXR8602_i), EC 1.3.1.-, 1.3.1.96, 2.5.1.21
   H(+) + presqualene diphosphate + NADPH <=> diphosphate(3-) + squalene + NADP(+)  (intracellular)
   Genes: Cyan10605_1983